Riboflavin metabolism in Lacticaseibacillus paracasei
Subsystem of Lactobacillus paracasei strain B2 (Tjmoutinho/Lactobacillus), a genome-scale metabolic model of Lacticaseibacillus paracasei. It holds 3 reactions and 2 genes.
The model file names no subsystems; reactions are grouped by the subsystem or pathway that their identifiers have in BiGG, VMH, KEGG or MetaCyc, so a group may be only a fragment of its pathway.

reaction | equation | compartment | EC | gene rule | PMID
ATP:riboflavin 5'-phosphotransferase | ATP + Riboflavin <=> ADP + FMN + H+ | cytosol | 2.7.1.26 | 1597_._135_._peg_._336 and 1597_._135_._peg_._336 | -
ATP:FMN adenylyltransferase | ATP + FMN => PPi + FAD | cytosol | 2.7.7.2 | 1597_._135_._peg_._336 and 1597_._135_._peg_._336 | -
2,5-Diamino-6-hydroxy-4-(5-phosphoribosylamino)-pyrimidine 2-aminohydrolase | H2O + H+ + 2,5-Diamino-6-(5'-phosphoribosylamino)-4-pyrimidineone => NH3 + 5-Amino-6--5-phosphoribosylaminouracil | cytosol | 3.5.4.26 | 1597_._135_._peg_._2537 | -

Genes: 1597_._135_._peg_._336, 1597_._135_._peg_._2537